Citric acid cycle in Escherichia coli TW07945
Subsystem of AGORA2 Escherichia coli TW07945, a genome-scale metabolic model of Escherichia coli TW07945, version 2.01. It holds 23 reactions and 31 genes.

1. aconitase (half-reaction A, Citrate hydro-lyase) (ACONTa), EC 4.2.1.3
   Citrate ⇌ cis-Aconitate + H2O  (cytosol)
   Genes: ECTW07945_RS23770 or (ECTW07945_RS16265 and ECTW07945_RS16265)
   MetaNetX MNXR443

2. aconitase (half-reaction B, Isocitrate hydro-lyase) (ACONTb), EC 4.2.1.3
   cis-Aconitate + H2O ⇌ Isocitrate  (cytosol)
   Genes: ECTW07945_RS23770 or (ECTW07945_RS16265 and ECTW07945_RS16265)
   MetaNetX MNXR30609

3. isocitrate dehydrogenase NAD irreversible (ICDHxi)
   Isocitrate + NAD+ → 2-Oxoglutarate + CO2 + NADH  (cytosol)

4. 2-oxoglutarate dehydrogenase (r0163c), EC 1.2.4.2
   2-Oxoglutarate + H+ + Thiamine diphosphate → 3-Carboxy-1-hydroxypropyl-ThPP + CO2  (cytosol)
   Genes: 1005516.3.231_13.peg or 1005516.3.860_11.peg or 1005516.3.861_12.peg
   MetaNetX MNXR70375

5. 3-Carboxy-1-hydroxypropyl-ThPP:lipoamide (3CARLPDH), EC 1.2.4.2
   3-Carboxy-1-hydroxypropyl-ThPP + lipoamide ⇌ S-Succinyldihydrolipoamide + Thiamine diphosphate  (cytosol)
   Genes: 1005516.3.231_13.peg or 1005516.3.860_11.peg or 1005516.3.861_12.peg
   MetaNetX MNXR79613

6. Isocitrate Dehydrogenase (NADP) (ICDHy), EC 1.1.1.42
   Isocitrate + NADP+ → 2-Oxoglutarate + CO2 + NADPH  (cytosol)
   Genes: 1005516.3.1586_7.peg

7. Isocitrate lyase (ICL), EC 4.1.3.1
   Isocitrate → glyoxylate + Succinate  (cytosol)
   Genes: 1005516.3.4877_41.peg
   MetaNetX MNXR31733

8. succinate dehydrogenase (SUCD1i)
   FAD + Succinate → FADH2 + Fumarate  (cytosol)

9. fumarate reductase (FRD2), EC 1.3.99.1
   Fumarate + Menaquinol 8 → Menaquinone 8 + Succinate  (cytosol)
   Genes: 1005516.3.5050_26.peg or 1005516.3.5051_24.peg
   MetaNetX MNXR26704

10. succinate dehydrogenase (irreversible) (menaquinone8) (SUCDimq)
   Menaquinone 8 + Succinate → Fumarate + Menaquinol 8  (cytosol)
   Genes: 1005516.3.855_29.peg or 1005516.3.856_33.peg

11. fumarate reductase (FRD3), EC 1.3.99.1
   2-Demethylmenaquinol 8 + Fumarate → 2-Demethylmenaquinone 8 + Succinate  (cytosol)
   Genes: 1005516.3.5050_26.peg or 1005516.3.5051_24.peg
   MetaNetX MNXR69006

12. succinate dehydrogenase (irreversible) (SUCDi), EC 1.3.5.2
   Ubiquinone-8 + Succinate → Fumarate + Ubiquinol-8  (cytosol)
   Genes: 1005516.3.855_29.peg or 1005516.3.856_33.peg
   MetaNetX MNXR69008

13. fumarate reductase (FRD7), EC 1.3.99.1
   Fumarate + Ubiquinol-8 → Ubiquinone-8 + Succinate  (cytosol)

14. succinyl-CoA synthetase (ADP-forming) (SUCOAS), EC 6.2.1.5
   ATP + CoA + Succinate ⇌ ADP + phosphate + Succinyl-CoA  (cytosol)
   Genes: 1005516.3.862_21.peg or 1005516.3.863_20.peg
   MetaNetX MNXR4958

15. succinyl-CoA:enzyme N6-(dihydrolipoyl)lysine S-succinyltransferase, irreversible (r0556ci)
   dihydrolipoamide + Succinyl-CoA → S-Succinyldihydrolipoamide + CoA  (cytosol)
   Genes: 1005516.3.231_13.peg or 1005516.3.860_11.peg or 1005516.3.861_12.peg

16. Fumarase (FUM), EC 4.2.1.2
   Fumarate + H2O ⇌ L-malate  (cytosol)
   Genes: 1005516.3.2114_36.peg or 1005516.3.2115_34.peg or 1005516.3.5019_35.peg or 1005516.3.5037_36.peg or 1005516.3.867_37.peg
   Rhea 12463; KEGG R01082; MetaNetX MNXR99705

17. (S)-Malate:FAD oxidoreductase, irreversible (MALFADOi)
   FAD + L-malate → FADH2 + Oxaloacetate  (cytosol)
   Genes: ECTW07945_RS11185

18. Malate Dehydrogenase (MDH), EC 1.1.1.299, 1.1.1.37
   L-malate + NAD+ ⇌ H+ + NADH + Oxaloacetate  (cytosol)
   Genes: 1005516.3.3999_38.peg
   Rhea 21435; KEGG R00342; MetaNetX MNXR101439

19. Oxaloacetate synthase, reversible (OAASr), EC 2.3.3.1, 2.3.3.3, 4.1.3.7
   Citrate + CoA + H+ ⇌ Acetyl-CoA + H2O + Oxaloacetate  (cytosol)
   Genes: 1005516.3.852.peg
   MetaNetX MNXR1298

20. phosphoenolpyruvate carboxykinase (PPCK), EC 4.1.1.49
   ATP + Oxaloacetate → ADP + CO2 + Phosphoenolpyruvate  (cytosol)

21. malic enzyme (NAD) (ME1), EC 1.1.1.38
   L-malate + NAD+ → CO2 + NADH + Pyruvate  (cytosol)
   Genes: ECTW07945_RS15500
   MetaNetX MNXR3470

22. Citrate Lyase (CITL), EC 4.1.3.6
   Citrate → Acetate + Oxaloacetate  (cytosol)
   Genes: ECTW07945_RS21330 or ECTW07945_RS21335 or ECTW07945_RS21325
   Rhea 10763; KEGG R00362; MetaNetX MNXR96731

23. succinate dehyrdogenase (SUCD4), EC 1.3.99.1
   FADH2 + Ubiquinone-8 ⇌ FAD + Ubiquinol-8  (cytosol)
   Genes: ((ECTW07945_RS20865 or ECTW07945_RS01130) and (ECTW07945_RS01135 or ECTW07945_RS20860)) or ECTW07945_RS0125365 or ECTW07945_RS20870
   MetaNetX MNXR84240

Genes: 1005516.3.231_13.peg, 1005516.3.860_11.peg, 1005516.3.861_12.peg, ECTW07945_RS23770, ECTW07945_RS16265, ECTW07945_RS21330, ECTW07945_RS21335, ECTW07945_RS21325, 1005516.3.5050_26.peg, 1005516.3.5051_24.peg, 1005516.3.2114_36.peg, 1005516.3.2115_34.peg, 1005516.3.5019_35.peg, 1005516.3.5037_36.peg, 1005516.3.867_37.peg, 1005516.3.1586_7.peg, 1005516.3.4877_41.peg, ECTW07945_RS11185, 1005516.3.3999_38.peg, ECTW07945_RS15500, 1005516.3.852.peg, ECTW07945_RS20865, ECTW07945_RS01130, ECTW07945_RS01135, ECTW07945_RS20860, ECTW07945_RS0125365, ECTW07945_RS20870, 1005516.3.855_29.peg, 1005516.3.856_33.peg, 1005516.3.862_21.peg, 1005516.3.863_20.peg